One subsystem of Path2Models BMID000000140973, a genome-scale metabolic model of Allochromatium vinosum (strain ATCC 17899 / DSM 180 / NBRC 103801 / D): 24 reactions and 42 genes.
The model assigns no subsystems; reactions are grouped by the KEGG pathway of their KEGG reaction, so a group may be only a fragment of its pathway. Arrows are two-way because the pipeline did not curate directions.

1. D-fructose-1,6-bisphosphate D-glyceraldehyde-3-phosphate-lyase (glycerone-phosphate-forming), EC 4.1.2.13
   D-fructofuranose 1,6-bisphosphate(4-) <=> D-glyceraldehyde 3-phosphate + glycerone phosphate  (intracellular)
   Genes: Alvin_0312 or MetaCyc_GCJK_319_MONOMER

2. D-glyceraldehyde-3-phosphate:NAD+ oxidoreductase (phosphorylating), EC 1.2.1.12, 1.2.1.13, 1.2.1.59
   H(+) + NADH(2-) + 3-phosphonato-D-glyceroyl phosphate(4-) <=> D-glyceraldehyde 3-phosphate + NAD(+) + phosphate  (intracellular)
   Genes: Alvin_0315 or MetaCyc_GCJK_322_MONOMER

3. D-glyceraldehyde-3-phosphate aldose-ketose-isomerase, EC 5.3.1.1
   glycerone phosphate <=> D-glyceraldehyde 3-phosphate  (intracellular)
   Genes: Alvin_2432 or MetaCyc_GCJK_2486_MONOMER

4. Sedoheptulose-7-phosphate:D-glyceraldehyde-3-phosphate glycolaldehyde transferase, EC 2.2.1.1
   sedoheptulose 7-phosphate(2-) + D-glyceraldehyde 3-phosphate <=> D-xylulose 5-phosphate(2-) + D-ribose 5-phosphate  (intracellular)
   Genes: Alvin_0316 or MetaCyc_GCJK_323_MONOMER

5. D-ribose-5-phosphate aldose-ketose-isomerase, EC 5.3.1.20, 5.3.1.6
   D-ribulose 5-phosphate(2-) <=> D-ribose 5-phosphate  (intracellular)
   Genes: Alvin_2900 or MetaCyc_GCJK_2964_MONOMER

6. D-Ribulose-5-phosphate 3-epimerase, EC 5.1.3.1
   D-xylulose 5-phosphate(2-) <=> D-ribulose 5-phosphate(2-)  (intracellular)
   Genes: Alvin_0272 or MetaCyc_GCJK_279_MONOMER

7. ATP:D-ribulose-5-phosphate 1-phosphotransferase, EC 2.7.1.19
   H(+) + D-ribulose 1,5-bisphosphate(4-) + ADP <=> D-ribulose 5-phosphate(2-) + ATP  (intracellular)
   Genes: Alvin_0562 or MetaCyc_GCJK_573_MONOMER

8. D-Fructose 6-phosphate:D-glyceraldehyde-3-phosphate glycolaldehyde transferase, EC 2.2.1.1
   D-xylulose 5-phosphate(2-) + D-erythrose 4-phosphate(2-) <=> D-glyceraldehyde 3-phosphate + beta-D-fructofuranose 6-phosphate(2-)  (intracellular)
   Genes: Alvin_0316 or MetaCyc_GCJK_323_MONOMER

9. D-glyceraldehyde-3-phosphate:NADP+ oxidoreductase (phosphorylating), EC 1.2.1.13, 1.2.1.59
   H(+) + 3-phosphonato-D-glyceroyl phosphate(4-) + NADPH <=> NADP(+) + D-glyceraldehyde 3-phosphate + phosphate  (intracellular)
   Genes: Alvin_0315 or MetaCyc_GCJK_322_MONOMER

10. D-Xylulose 5-phosphate D-glyceraldehyde-3-phosphate-lyase (adding phosphate; acetyl-phosphate-forming), EC 4.1.2.22, 4.1.2.9
   H2O + acetyl phosphate(2-) + D-glyceraldehyde 3-phosphate <=> D-xylulose 5-phosphate(2-) + phosphate  (intracellular)
   Genes: MetaCyc_GCJK_1050_MONOMER

11. (S)-Malate:NADP+ oxidoreductase(oxaloacetate-decarboxylating), EC 1.1.1.38, 1.1.1.39, 1.1.1.40, 4.1.1.3
   CO(2) + pyruvate + NADPH <=> NADP(+) + (S)-malate  (intracellular)
   Genes: Alvin_3051 or MetaCyc_GCJK_2793_MONOMER or MetaCyc_GCJK_3116_MONOMER

12. (S)-malate:NAD+ oxidoreductase (decarboxylating), EC 1.1.1.38, 1.1.1.39, 1.1.1.40, 4.1.1.3
   NAD(+) + (S)-malate <=> NADH(2-) + CO(2) + pyruvate  (intracellular)
   Genes: Alvin_3051 or MetaCyc_GCJK_2793_MONOMER

13. ATP:oxaloacetate carboxy-lyase (transphosphorylating;phosphoenolpyruvate-forming), EC 4.1.1.49
   CO(2) + ADP + phosphoenolpyruvate <=> ATP + oxaloacetate  (intracellular)
   Genes: Alvin_1133 or Alvin_2986 or MetaCyc_GCJK_1150_MONOMER

14. L-Aspartate:2-oxoglutarate aminotransferase, EC 2.6.1.1
   oxaloacetate + L-glutamate <=> 2-oxoglutarate + L-aspartate(1-)  (intracellular)
   Genes: Alvin_0361 or MetaCyc_GCJK_368_MONOMER

15. L-Alanine:2-oxoglutarate aminotransferase, EC 2.6.1.2
   pyruvate + L-glutamate <=> 2-oxoglutarate + L-alanine zwitterion  (intracellular)
   Genes: Alvin_0550 or Alvin_0361

16. phosphate:oxaloacetate carboxy-lyase (adding phosphate;phosphoenolpyruvate-forming), EC 4.1.1.31
   H(+) + oxaloacetate + phosphate <=> CO(2) + H2O + phosphoenolpyruvate  (intracellular)
   Genes: Alvin_2986 or Alvin_1133

17. 3-phospho-D-glycerate carboxy-lyase (dimerizing; D-ribulose-1,5-bisphosphate-forming), EC 4.1.1.39
   2 H(+) + 2 3-phospho-D-glycerate <=> D-ribulose 1,5-bisphosphate(4-) + CO(2) + H2O  (intracellular)
   Genes: Alvin_1365 or Alvin_1366 or Alvin_2545 or Alvin_2749 or Alvin_2750 or Alvin_2751 or MetaCyc_GCJK_2813_MONOMER or MetaCyc_GCJK_1383_MONOMER or MetaCyc_GCJK_1384_MONOMER or MetaCyc_GCJK_2811_MONOMER or MetaCyc_GCJK_2812_MONOMER

18. ATP:pyruvate,phosphate phosphotransferase, EC 2.7.9.1
   pyruvate + ATP + phosphate <=> H(+) + diphosphate(3-) + AMP + phosphoenolpyruvate  (intracellular)
   Genes: Alvin_2105 or MetaCyc_GCJK_2148_MONOMER

19. (S)-malate:NADP+ oxidoreductase, EC 1.1.1.299, 1.1.1.82
   H(+) + oxaloacetate + NADPH <=> NADP(+) + (S)-malate  (intracellular)
   Genes: MetaCyc_GCJK_2793_MONOMER

20. (S)-malate:NAD+ oxidoreductase, EC 1.1.1.299, 1.1.1.37, 1.1.1.38
   H(+) + NADH(2-) + oxaloacetate <=> NAD(+) + (S)-malate  (intracellular)

21. D-Fructose-1,6-bisphosphate 1-phosphohydrolase, EC 3.1.3.11
   H2O + D-fructofuranose 1,6-bisphosphate(4-) <=> beta-D-fructofuranose 6-phosphate(2-) + phosphate  (intracellular)
   Genes: Alvin_0677 or Alvin_2908 or MetaCyc_GCJK_688_MONOMER

22. Sedoheptulose 1,7-bisphosphate D-glyceraldehyde-3-phosphate-lyase, EC 4.1.2.-, 4.1.2.13
   D-erythrose 4-phosphate(2-) + glycerone phosphate <=> sedoheptulose 1,7-bisphosphate(4-)  (intracellular)
   Genes: Alvin_0312 or MetaCyc_GCJK_319_MONOMER

23. Sedoheptulose 1,7-bisphosphate 1-phosphohydrolase, EC 3.1.3.11, 3.1.3.37
   sedoheptulose 7-phosphate(2-) + phosphate <=> sedoheptulose 1,7-bisphosphate(4-) + H2O  (intracellular)
   Genes: MetaCyc_GCJK_688_MONOMER

24. ATP:3-phospho-D-glycerate 1-phosphotransferase, EC 2.7.2.3
   3-phosphonato-D-glyceroyl phosphate(4-) + ADP <=> 3-phospho-D-glycerate + ATP  (intracellular)
   Genes: Alvin_0314 or MetaCyc_GCJK_321_MONOMER

Genes: Alvin_0312, MetaCyc_GCJK_319_MONOMER, Alvin_0315, MetaCyc_GCJK_322_MONOMER, Alvin_2432, MetaCyc_GCJK_2486_MONOMER, Alvin_0677, Alvin_2908, MetaCyc_GCJK_688_MONOMER, Alvin_0314, MetaCyc_GCJK_321_MONOMER, Alvin_1133, Alvin_2986, MetaCyc_GCJK_1150_MONOMER, Alvin_0316, MetaCyc_GCJK_323_MONOMER, Alvin_2900, MetaCyc_GCJK_2964_MONOMER, Alvin_0272, MetaCyc_GCJK_279_MONOMER, Alvin_0361, MetaCyc_GCJK_368_MONOMER, Alvin_2105, MetaCyc_GCJK_2148_MONOMER, Alvin_3051, MetaCyc_GCJK_2793_MONOMER, MetaCyc_GCJK_3116_MONOMER, Alvin_1365, Alvin_1366, Alvin_2545, Alvin_2749, Alvin_2750, Alvin_2751, MetaCyc_GCJK_2813_MONOMER, MetaCyc_GCJK_1383_MONOMER, MetaCyc_GCJK_1384_MONOMER, MetaCyc_GCJK_2811_MONOMER, MetaCyc_GCJK_2812_MONOMER, Alvin_0562, MetaCyc_GCJK_573_MONOMER, Alvin_0550, MetaCyc_GCJK_1050_MONOMER

Subsystem: Carbon fixation in photosynthetic organisms